Cardiolipin Biosynthesis CL(22:5(7Z,10Z,13Z,16Z,19Z)/22:5(7Z,10Z,13Z,16Z,19Z)/18:2(9Z,12Z)/18:4(6Z,9Z,12Z,15Z)) (SMP0255418)

Organism: Homo sapiens
Category: Metabolite Pathway / Metabolic

Description:
Cardiolipin (CL) is an important component of the inner mitochondrial membrane where it constitutes about 20% of the total lipid composition. It is essential for the optimal function of numerous enzymes that are involved in mitochondrial energy metabolism (Wikipedia). Cardiolipin biosynthesis occurs mainly in the mitochondria, but there also exists an alternative synthesis route for CDP-diacylglycerol that takes place in the endoplasmic reticulum. This second route may supplement this pathway. All membrane-localized enzymes are coloured dark green in the image. First, dihydroxyacetone phosphate (or glycerone phosphate) from glycolysis is used by the cytosolic enzyme glycerol-3-phosphate dehydrogenase [NAD(+)] to synthesize sn-glycerol 3-phosphate. Second, the mitochondrial outer membrane enzyme glycerol-3-phosphate acyltransferase esterifies an acyl-group to the sn-1 position of sn-glycerol 3-phosphate to form 1-acyl-sn-glycerol 3-phosphate (lysophosphatidic acid or LPA). Third, the enzyme 1-acyl-sn-glycerol-3-phosphate acyltransferase converts LPA into phosphatidic acid (PA or 1,2-diacyl-sn-glycerol 3-phosphate) by esterifying an acyl-group to the sn-2 position of the glycerol backbone. PA is then transferred to the inner mitochondrial membrane to continue cardiolipin synthesis. Fourth, magnesium-dependent phosphatidate cytidylyltransferase catalyzes the conversion of PA into CDP-diacylglycerol. Fifth, CDP-diacylglycerol--glycerol-3-phosphate 3-phosphatidyltransferase synthesizes phosphatidylglycerophosphate (PGP). Sixth, phosphatidylglycerophosphatase and protein-tyrosine phosphatase dephosphorylates PGP to form phosphatidylglycerol (PG). Last, cardiolipin synthase catalyzes the synthesis of cardiolipin by transferring a phosphatidyl group from a second CDP-diacylglycerol to PG. It requires a divalent metal cation cofactor.

References:
PMID 16678169, PMID 21173190, PMID 22409430, PMID 16460752, PMID 24549054, PMID 7772607, PMID 14702039, PMID 17974005